Folate biosynthesis in an organism or community that the file does not name
Subsystem of Mergem of model_cgriseus translated to metanetx (mergem v1.1.0) (natJimenez/eukaryo_methods), a genome-scale metabolic model of an organism or community that the file does not name. It holds 23 reactions and 30 genes.
The model file names no subsystems; reactions are grouped by the subsystem or pathway that their identifiers have in BiGG, VMH, KEGG or MetaCyc, so a group may be only a fragment of its pathway.

1. 7,8-Dihydroneopterin 3'-triphosphate + 3 H2O <=> 7,8-Dihydroneopterin + 3 Orthophosphate, EC 3.1.3.1
   3 H2O + 7,8-Dihydroneopterin 3'-triphosphate <=> 3 Orthophosphate + 7,8-Dihydroneopterin  (cytoplasmic)
   Genes: EGW09020_1 or EGW12202_1 or EGW09023_1 or EGW09022_1 or EGW09024_1

2. ATP + Dihydropteroate + L-Glutamate <=> ADP + Orthophosphate + Dihydrofolate, EC 6.3.2.17
   ATP + Dihydropteroate + L-Glutamate <=> ADP + Dihydrofolate + Orthophosphate  (mitochondria)
   Genes: EGW07677_1

3. Precursor Z + 2 Thiocarboxy-[sulfur-carrier protein] <=> Molybdopterin + 2 Sulfur-carrier protein, EC 2.8.1.12
   2 Thiocarboxy-[sulfur-carrier protein] + Precursor Z <=> Molybdopterin + 2 Sulfur-carrier protein  (cytoplasmic)
   Genes: EGV92180_1

4. Dihydrobiopterin + NADPH + H+ <=> Tetrahydrobiopterin + NADP+, EC 1.5.1.34
   NADPH + Dihydrobiopterin + H+ <=> NADP+ + Tetrahydrobiopterin  (cytoplasmic)
   Genes: EGV91699_1

5. Tetrahydrobiopterin + NADP+ <=> 6-Lactoyl-5,6,7,8-tetrahydropterin + NADPH + H+, EC 1.1.1.153
   NADP+ + Tetrahydrobiopterin <=> NADPH + 6-Lactoyl-5,6,7,8-tetrahydropterin + H+  (cytoplasmic)
   Genes: EGW02924_1 or EGV95750_1

6. 6-Lactoyl-5,6,7,8-tetrahydropterin + NADP+ <=> 6-Pyruvoyltetrahydropterin + NADPH + H+, EC 1.1.1.220, 1.1.1.184, 1.1.1.21
   NADP+ + 6-Lactoyl-5,6,7,8-tetrahydropterin <=> 6-Pyruvoyltetrahydropterin + NADPH + H+  (cytoplasmic)
   Genes: EGW00847_1 or EGW11568_1 or EGW14053_1 or EGW11572_1 or EGV94590_1 or EGW12318_1 or EGW00853_1 or EGW12588_1 or EGW01393_1 or I79_000026 or EGV98808_1 or EGW00850_1 or EGW11570_1 or EGW00848_1 or EGW00852_1 or EGW00851_1 or EGW00854_1

7. 7,8-Dihydroneopterin 3'-triphosphate <=> 6-Pyruvoyltetrahydropterin + Triphosphate, EC 4.2.3.12
   7,8-Dihydroneopterin 3'-triphosphate <=> 6-Pyruvoyltetrahydropterin + Triphosphate  (cytoplasmic)
   Genes: EGW03824_1

8. Dihydrobiopterin + NADH + H+ <=> Tetrahydrobiopterin + NAD+, EC 1.5.1.34
   Dihydrobiopterin + NADH + H+ <=> Tetrahydrobiopterin + NAD+  (cytoplasmic)
   Genes: EGV91699_1

9. GTP + H2O <=> Formamidopyrimidine nucleoside triphosphate, EC 3.5.4.16
   GTP + H2O <=> Formamidopyrimidine nucleoside triphosphate  (cytoplasmic)
   Genes: EGW09436_1

10. Formamidopyrimidine nucleoside triphosphate + H2O <=> 2,5-Diaminopyrimidine nucleoside triphosphate + Formate, EC 3.5.4.16
   Formamidopyrimidine nucleoside triphosphate + H2O <=> 2,5-Diaminopyrimidine nucleoside triphosphate + Formate  (cytoplasmic)
   Genes: EGW09436_1

11. 2,5-Diaminopyrimidine nucleoside triphosphate <=> 2,5-Diamino-6-(5'-triphosphoryl-3',4'-trihydroxy-2'-oxopentyl)-amino-4-oxopyrimidine, EC 3.5.4.16
   2,5-Diaminopyrimidine nucleoside triphosphate <=> 2,5-Diamino-6-(5'-triphosphoryl-3',4'-trihydroxy-2'-oxopentyl)-amino-4-oxopyrimidine  (cytoplasmic)
   Genes: EGW09436_1

12. 7,8-Dihydroneopterin 3'-triphosphate + H2O <=> 2,5-Diamino-6-(5'-triphosphoryl-3',4'-trihydroxy-2'-oxopentyl)-amino-4-oxopyrimidine, EC 3.5.4.16
   H2O + 7,8-Dihydroneopterin 3'-triphosphate <=> 2,5-Diamino-6-(5'-triphosphoryl-3',4'-trihydroxy-2'-oxopentyl)-amino-4-oxopyrimidine  (cytoplasmic)
   Genes: EGW09436_1

13. 7,8-Dihydroneopterin 3'-triphosphate + H2O <=> 2,5-Diamino-6-(5'-triphosphoryl-3',4'-trihydroxy-2'-oxopentyl)-amino-4-oxopyrimidine, EC 3.5.4.16
   H2O + 7,8-Dihydroneopterin 3'-triphosphate <=> 2,5-Diamino-6-(5'-triphosphoryl-3',4'-trihydroxy-2'-oxopentyl)-amino-4-oxopyrimidine  (nuclear)
   Genes: EGW09436_1

14. 2,5-Diaminopyrimidine nucleoside triphosphate <=> 2,5-Diamino-6-(5'-triphosphoryl-3',4'-trihydroxy-2'-oxopentyl)-amino-4-oxopyrimidine, EC 3.5.4.16
   2,5-Diaminopyrimidine nucleoside triphosphate <=> 2,5-Diamino-6-(5'-triphosphoryl-3',4'-trihydroxy-2'-oxopentyl)-amino-4-oxopyrimidine  (nuclear)
   Genes: EGW09436_1

15. 7,8-Dihydroneopterin 3'-triphosphate + 3 H2O <=> 7,8-Dihydroneopterin + 3 Orthophosphate, EC 3.1.3.1
   7,8-Dihydroneopterin 3'-triphosphate + 3 H2O <=> 7,8-Dihydroneopterin + 3 Orthophosphate  (extracellular)
   Genes: EGW09020_1 or EGW09023_1 or EGW12202_1 or EGW09024_1 or EGW09022_1

16. ATP + THF-polyglutamate(n) + L-Glutamate <=> ADP + Orthophosphate + THF-polyglutamate(n+1), EC 6.3.2.17
   ATP + L-Glutamate <=> ADP + Orthophosphate  (mitochondria)
   Genes: EGW07677_1

17. Tetrahydrobiopterin + NADP+ <=> 6-Lactoyl-5,6,7,8-tetrahydropterin + NADPH + H+, EC 1.1.1.153
   Tetrahydrobiopterin + NADP+ <=> H+ + 6-Lactoyl-5,6,7,8-tetrahydropterin + NADPH  (nuclear)
   Genes: EGW02924_1 or EGV95750_1

18. THF-polyglutamate + (n-1) H2O <=> Tetrahydrofolate + (n-1) L-Glutamate, EC 3.4.19.9
   THF-polyglutamate + H2O <=> Tetrahydrofolate + L-Glutamate  (cytoplasmic)
   Genes: EGW11198_1

19. ATP + Dihydropteroate + L-Glutamate <=> ADP + Orthophosphate + Dihydrofolate, EC 6.3.2.12
   Dihydropteroate + ATP + L-Glutamate <=> ADP + Orthophosphate + Dihydrofolate  (cytoplasmic)

20. ATP + Tetrahydrofolate + L-Glutamate <=> ADP + Orthophosphate + THF-L-glutamate
   Tetrahydrofolate + ATP + L-Glutamate <=> ADP + Orthophosphate + THF-L-glutamate  (cytoplasmic)

21. GTP + H2O <=> Formamidopyrimidine nucleoside triphosphate, EC 3.5.4.16
   H2O + GTP <=> Formamidopyrimidine nucleoside triphosphate  (nuclear)
   Genes: EGW09436_1

22. Formamidopyrimidine nucleoside triphosphate + H2O <=> 2,5-Diaminopyrimidine nucleoside triphosphate + Formate, EC 3.5.4.16
   Formamidopyrimidine nucleoside triphosphate + H2O <=> Formate + 2,5-Diaminopyrimidine nucleoside triphosphate  (nuclear)
   Genes: EGW09436_1

23. ATP + Tetrahydrofolate + L-Glutamate <=> ADP + Orthophosphate + THF-L-glutamate, EC 6.3.2.17
   ATP + L-Glutamate + Tetrahydrofolate <=> ADP + THF-L-glutamate + Orthophosphate  (mitochondria)
   Genes: EGW07677_1